One subsystem of Enterobacter-Hormaechei (paromita98/RECONSTRUCTION-OF-GENOME-SCALE-METABOLIC-MODEL), a genome-scale metabolic model of Enterobacter hormaechei: 16 reactions and 6 genes.

1. alpha-D-Glucose 1-phosphate 1,6-phosphomutase, EC 5.4.2.2, 2.7.5.1
   Glucose-1-phosphate ⇌ D-glucose-6-phosphate  (cytosol)
   Genes: NZ_CP035385_1_3083795_3082434 or NZ_CP035385_1_3094899_3093532
   KEGG R08639; MetaNetX MNXR102548

2. D-Ribose 1,5-phosphomutase, EC 5.4.2.7, 2.7.5.6
   Ribose 1-phosphate ⇌ ribose-5-phosphate  (cytosol)
   Genes: NZ_CP035385_1_3083795_3082434 or NZ_CP035385_1_3094899_3093532 or NZ_CP035385_1_621219_622439
   MetaNetX MNXR106810

3. Maltose alpha-D-glucosylmutase, EC 5.4.99.16
   Maltose ⇌ TRHL  (cytosol)
   Genes: NZ_CP035385_1_3807410_3809005 or NZ_CP035385_1_504713_503178
   KEGG R01557, R06218; MetaNetX MNXR101757

4. Maltose alpha-D-glucosylmutase, EC 5.4.99.16
   alpha-Maltose ⇌ TRHL  (cytosol)
   Genes: NZ_CP035385_1_3807410_3809005 or NZ_CP035385_1_504713_503178

5. Maltose alpha-D-glucosylmutase, EC 5.4.99.16
   beta-Maltose ⇌ TRHL  (cytosol)
   Genes: NZ_CP035385_1_3807410_3809005 or NZ_CP035385_1_504713_503178

6. Trehalose-6-phosphate phosphohydrolase, EC 3.1.3.12
   H2O + Trehalose 6-phosphate → Phosphate + TRHL  (cytosol)
   KEGG R02778, R06228; MetaNetX MNXR104926

7. alpha-D-Hexose 1-phosphate 1,6-phosphomutase, EC 5.4.2.2, 2.7.5.1
   alpha-D-Hexose 1-phosphate ⇌ alpha-D-Hexose 6-phosphate  (cytosol)
   Genes: NZ_CP035385_1_3083795_3082434 or NZ_CP035385_1_3094899_3093532
   KEGG R03319; MetaNetX MNXR108091

8. 1,4-alpha-glucan branching enzyme (glycogen -> bglycogen), EC 2.4.1.18
   branching glycogen → Glycogen  (cytosol)
   Genes: NZ_CP035385_1_4460907_4458688

9. 1,4-alpha-glucan branching enzyme, EC 2.4.1.18
   Amylose ⇌ Glycogen  (cytosol)
   Genes: NZ_CP035385_1_4460907_4458688

10. alpha-D-glucose 1,6-phosphomutase, EC 5.4.2.2, 2.7.5.1
   Glucose-1-phosphate ⇌ beta-D-Glucose 6-phosphate  (cytosol)
   Genes: NZ_CP035385_1_3083795_3082434 or NZ_CP035385_1_3094899_3093532

11. D-Ribose 1,5-phosphomutase, EC 5.4.2.7, 2.7.5.6
   Ribose 1-phosphate ⇌ alpha-D-Ribose 5-phosphate  (cytosol)
   Genes: NZ_CP035385_1_3083795_3082434 or NZ_CP035385_1_3094899_3093532 or NZ_CP035385_1_621219_622439

12. 6-O-mycolyl-trehalose-6-phosphatase, EC 3.1.3.12
   H2O + 6-O-mycolyl-trehalose-6-phosphate-c0 → Phosphate + alpha,alpha'-Trehalose 6-mycolate  (cytosol)

13. 6-O-cis-methoxy-mycolyl-trehalose-6-phosphatase, EC 3.1.3.12
   H2O + 6-O-cis-methoxy-mycolyl-trehalose 6-phosphate → Phosphate + trehalose-cis-methoxy-mono-mycolate  (cytosol)

14. 6-O-trans-methoxy-mycolyl-trehalose-6-phosphatase, EC 3.1.3.12
   H2O + 6-O-trans-methoxy-mycolyl-trehalose 6-phosphate → Phosphate + trehalose-trans-methoxy-mono-mycolate  (cytosol)

15. 6-O-cis-keto-mycolyl-trehalose-6-phosphatase, EC 3.1.3.12
   H2O + 6-O-cis-keto-mycolyl-trehalose 6-phosphate → Phosphate + trehalose-cis-keto-mono-mycolate  (cytosol)

16. 6-O-trans-keto-mycolyl-trehalose-6-phosphatase, EC 3.1.3.12
   H2O + 6-O-trans-keto-mycolyl-trehalose 6-phosphate → Phosphate + trehalose-trans-keto-mono-mycolate  (cytosol)

Subsystem: glycogen biosynthesis III (from alpha-maltose 1-phosphate)